MetaCyc:3,8-divinyl-chlorophyllide a biosynthesis I (aerobic, light-dependent) in an organism or community that the file does not name
Subsystem of Model Exported from COBRA Toolbox (emilpaulitz/PCM), a genome-scale metabolic model of an organism or community that the file does not name. It holds 6 reactions and 6 genes.

reaction | equation | compartment | EC | gene rule | PMID
MgPPOR_h2: magnesium-protoporphyrin IX monomethyl ester (oxidative) cyclase | NADPH + O2, oxygen + H+, proton + 13(1)-Hydroxy-magnesium-protoporphyrin IX 13-monomethyl ester + 1.24699 prot_G00752 → 2 H2O, water + NADP+ + 13(1)-Oxo-magnesium-protoporphyrin IX 13-monomethyl ester | chloroplast | 1.14.13.81 | ATIshikawa_3G52020 | -
UPPD_h_EXP_1: uroporphyrinogen III decarboxylase d0 | 4 H+, proton + Uroporphyrinogen_III + 31.9444 prot_G00559 → Coproporphyrinogen_III + 4 CO2, carbon dioxide | chloroplast | 4.1.1.37 | ATIshikawa_2G39700 | -
CPPGO_h_EXP_1: coproporphyrinogen III oxidase d0 | O2, oxygen + 2 H+, proton + Coproporphyrinogen_III + 0.639149 prot_G00108 → 2 H2O, water + Protoporphyrinogen_IX + 2 CO2, carbon dioxide | chloroplast | 1.3.3.3 | ATIshikawa_1G12430 | -
R03222: protoporphyrinogen-IX:oxygen oxidoreductase | 3 O2, oxygen + Protoporphyrinogen_IX + 2.22292 prot_G01021 → 3 Hydrogen peroxide + Protoporphyrin | chloroplast | 1.3.3.4 | ATIshikawa_4G11920 | -
CPPGO_h_EXP_2: coproporphyrinogen III oxidase d0 | O2, oxygen + 2 H+, proton + Coproporphyrinogen_III + 0.604236 prot_G01164 → 2 H2O, water + Protoporphyrinogen_IX + 2 CO2, carbon dioxide | chloroplast | 1.3.3.3 | ATIshikawa_4G13530 | -
UPPD_h_EXP_2: uroporphyrinogen III decarboxylase d0 | 4 H+, proton + Uroporphyrinogen_III + 33.8906 prot_G00684 → Coproporphyrinogen_III + 4 CO2, carbon dioxide | chloroplast | 4.1.1.37 | ATIshikawa_3G23990 | -